One subsystem of AGORA2 Enterococcus faecalis 7330112 3, a genome-scale metabolic model of Enterococcus faecalis 7330112 3, version 2.01: 11 reactions and 12 genes.

- D-Erythrose 4-phosphate + H2O + Phosphoenolpyruvate → 2-Dehydro-3-deoxy-D-arabino-heptonate 7-phosphate + phosphate in the cytosol. 3-deoxy-D-arabino-heptulosonate 7-phosphate synthetase (EC 4.1.2.15), encoded by Q9S_RS10645 and unknown genes. MetaNetX MNXR1486.
- 2-Dehydro-3-deoxy-D-arabino-heptonate 7-phosphate → 3-Dehydroquinate + phosphate in the cytosol. 3-dehydroquinate synthase (EC 4.2.3.4), encoded by Q9S_RS10640. MetaNetX MNXR1594.
- 3-Dehydroquinate → 3-Dehydroshikimate + H2O in the cytosol. 3-dehydroquinate dehydratase, irreversible (EC 4.2.1.10), encoded by Q9S_RS09850. MetaNetX MNXR55233.
- 3-Dehydroshikimate + H+ + NADPH ⇌ NADP+ + Shikimate in the cytosol. shikimate dehydrogenase (EC 1.1.1.25), encoded by Q9S_RS10650. MetaNetX MNXR55917.
- ATP + Shikimate → ADP + H+ + Shikimate 5-phosphate in the cytosol. shikimate kinase (EC 2.7.1.71), encoded by 1151199.3.1382_1.peg. MetaNetX MNXR4842.
- Phosphoenolpyruvate + Shikimate 5-phosphate ⇌ 5-O-(1-Carboxyvinyl)-3-phosphoshikimate + phosphate in the cytosol. 3-phosphoshikimate 1-carboxyvinyltransferase (EC 2.5.1.19), encoded by 1151199.3.1383.peg. MetaNetX MNXR4464.
- 5-O-(1-Carboxyvinyl)-3-phosphoshikimate → chorismate + phosphate in the cytosol. chorismate synthase (EC 4.2.3.5), encoded by 1151199.3.1385.peg. MetaNetX MNXR1160.
- chorismate → Prephenate in the cytosol. chorismate mutase (EC 5.4.99.5), encoded by 1151199.3.1381_10_13.peg or 1151199.3.2766_10.peg or 1151199.3.296_10.peg. MetaNetX MNXR1159.
- L-Arogenate + Oxaloacetate ⇌ L-aspartate + Prephenate in the cytosol. L-arogenate:2-oxoglutarate aminotransferase (EC 2.6.1.57), encoded by 1151199.3.1997_21.peg or 1151199.3.738_21.peg. MetaNetX MNXR8691.
- H+ + Prephenate → CO2 + H2O + keto-phenylpyruvate in the cytosol. prephenate dehydratase (EC 4.2.1.51), encoded by 1151199.3.1381_10_13.peg. MetaNetX MNXR4404.
- 2-Oxoglutarate + L-phenylalanine ⇌ L-glutamate + keto-phenylpyruvate in the cytosol. Phenylalanine Transaminase (EC 2.6.1.1, 2.6.1.42, 2.6.1.5, 2.6.1.57, 2.6.1.58, 2.6.1.9), encoded by 1151199.3.1997_21.peg or 1151199.3.738_21.peg. Rhea 25155; KEGG R00694; MetaNetX MNXR102631.

Subsystem: Phenylalanine metabolism